Galactose metabolism in Saccharomyces cerevisiae S288C
Subsystem of The Consensus Genome-Scale Metabolic Model of Yeast (SysBioChalmers/overflow), a genome-scale metabolic model of Saccharomyces cerevisiae S288C. It holds 16 reactions and 6 genes.

1. ATP:alpha-D-galactose 1-phosphotransferase
   0.289372 prot_P13045 + ATP + alpha-D-Galactose => ADP + alpha-D-galactose 1-phosphate + H+  (cytoplasm)
   Genes: GAL3
   KEGG R01092; MetaNetX MNXR99985
   Note: added after new annotation (PR #142)

2. galactose-1-phosphate uridylyltransferase, EC 2.7.7.12
   0.327045 prot_P08431 + alpha-D-galactose 1-phosphate + H+ + UTP => diphosphate + UDP-D-galactose  (cytoplasm)
   Genes: GAL7
   KEGG R00502; MetaNetX MNXR100014

3. UDPglucose 4-epimerase (reversible), EC 5.1.3.2, 5.1.3.3
   0.532373 prot_P04397 + UDP-D-galactose => UDP-D-glucose  (cytoplasm)
   Genes: GAL10
   KEGG R00291; MetaNetX MNXR143428
   Note: MetaNetX ID curated (PR #220) | KEGG ID curated (PR #220)

4. UDPglucose 4-epimerase, EC 5.1.3.2, 5.1.3.3
   0.532373 prot_P04397 + UDP-D-glucose => UDP-D-galactose  (cytoplasm)
   Genes: GAL10
   KEGG R00291; MetaNetX MNXR143428
   Note: MetaNetX ID curated (PR #220) | KEGG ID curated (PR #220)

5. UDPglucose--hexose-1-phosphate uridylyltransferase (reversible), EC 2.7.7.12
   0.327045 prot_P08431 + D-glucose 1-phosphate + UDP-D-galactose => alpha-D-galactose 1-phosphate + UDP-D-glucose  (cytoplasm)
   Genes: GAL7
   KEGG R00955; MetaNetX MNXR143436
   Note: MetaNetX ID curated (PR #220)

6. UDPglucose--hexose-1-phosphate uridylyltransferase, EC 2.7.7.12
   0.327045 prot_P08431 + alpha-D-galactose 1-phosphate + UDP-D-glucose => D-glucose 1-phosphate + UDP-D-galactose  (cytoplasm)
   Genes: GAL7
   KEGG R00955; MetaNetX MNXR143436
   Note: MetaNetX ID curated (PR #220)

7. UTP-glucose-1-phosphate uridylyltransferase, EC 2.7.7.9
   0.166476 prot_P38709 + D-glucose 1-phosphate + H+ + UTP => diphosphate + UDP-D-glucose  (cytoplasm)
   Genes: YHL012W
   Evidence: PMID 7588797
   KEGG R00289; MetaNetX MNXR143121
   Note: MetaNetX ID curated (PR #220)

8. UTP-glucose-1-phosphate uridylyltransferase (reversible), EC 2.7.7.9
   2.44969 prot_P38709 + diphosphate + UDP-D-glucose => D-glucose 1-phosphate + H+ + UTP  (cytoplasm)
   Genes: YHL012W
   Evidence: PMID 7588797
   KEGG R00289; MetaNetX MNXR143121
   Note: MetaNetX ID curated (PR #220)

9. UTP-glucose-1-phosphate uridylyltransferase, EC 2.7.7.9
   0.576008 prot_P32861 + D-glucose 1-phosphate + H+ + UTP => diphosphate + UDP-D-glucose  (cytoplasm)
   Genes: UGP1
   Evidence: PMID 7588797
   KEGG R00289; MetaNetX MNXR143121
   Note: MetaNetX ID curated (PR #220)

10. UTP-glucose-1-phosphate uridylyltransferase (reversible), EC 2.7.7.9
   0.576008 prot_P32861 + diphosphate + UDP-D-glucose => D-glucose 1-phosphate + H+ + UTP  (cytoplasm)
   Genes: UGP1
   Evidence: PMID 7588797
   KEGG R00289; MetaNetX MNXR143121
   Note: MetaNetX ID curated (PR #220)

11. ATP:D-tagatose 6-phosphotransferase, EC 2.7.1.101
   0.346165 prot_standard + ATP + D-tagatose => ADP + H+ + D-tagatofuranose 6-phosphate  (cytoplasm)
   KEGG R02927; MetaNetX MNXR107830
   Note: added after the Biolog update (PR #149); seed:rxn02094;D-tagatose_C Source

12. D-tagatose 6-phosphate 4-epimerase
   0.346165 prot_standard + D-tagatofuranose 6-phosphate => D-fructose 6-phosphate  (cytoplasm)
   Note: added after the Biolog update (PR #149); D-tagatose_C Source

13. D-tagatose 6-phosphate 4-epimerase (reversible)
   0.346165 prot_standard + D-fructose 6-phosphate => D-tagatofuranose 6-phosphate  (cytoplasm)
   Note: added after the Biolog update (PR #149); D-tagatose_C Source

14. a-galactosidase (stachyose), EC 3.2.1.22
   0.346165 prot_standard + H2O + stachyose => D-galactose + raffinose  (cytoplasm)
   KEGG R03634; MetaNetX MNXR100010
   Note: metabolites observed in metabolomics data (PR #156)

15. galactokinase, EC 2.7.1.6
   0.721774 prot_P04385 + ATP + D-galactose => ADP + alpha-D-galactose 1-phosphate + H+  (cytoplasm)
   Genes: GAL1
   KEGG R01092; MetaNetX MNXR99985

16. stachyose synthase, EC 2.4.1.-
   0.346165 prot_standard + sucrose + stachyose => 2 raffinose  (cytoplasm)
   MetaNetX MNXR122225
   Note: metabolites observed in metabolomics data (PR #156)